Path2Models BMID000000141024: Cyanoamino acid metabolism
Organism: Streptococcus pneumoniae (strain Taiwan19F-14)
8 reactions and 9 genes.
The model assigns no subsystems; reactions are grouped by the KEGG pathway of their KEGG reaction, so a group may be only a fragment of its pathway. Arrows are two-way because the pipeline did not curate directions.

- (6R)-5,10-methylenetetrahydrofolate + H2O + glycine ⇌ L-serine + (6S)-5,6,7,8-tetrahydrofolate in the intracellular. 5,10-Methylenetetrahydrofolate:glycine hydroxymethyltransferase (EC 2.1.2.1), encoded by SPT_1076 or MetaCyc_GI07_1050_MONOMER.
- H2O + linamarin ⇌ beta-D-glucose + 2-hydroxy-2-methylpropanenitrile in the intracellular. RXN-5341.c (EC 3.2.1.21), encoded by SPT_2017 or MetaCyc_GI07_1963_MONOMER or MetaCyc_GI07_599_MONOMER.
- beta-D-glucose + (2R)-2-hydroxy-2-methylbutanenitrile ⇌ lotaustralin + H2O in the intracellular. RXN-9674.c (EC 3.2.1.21), encoded by SPT_2017 or MetaCyc_GI07_1963_MONOMER or MetaCyc_GI07_599_MONOMER.
- H2O + dhurrin ⇌ beta-D-glucose + (S)-4-hydroxymandelonitrile in the intracellular. RXN-9588.c (EC 3.2.1.-, 3.2.1.21), encoded by SPT_2017.
- H2O + (R)-amygdalin ⇌ (R)-prunasin + D-glucopyranose in the intracellular. amygdalin beta-glucosidase (EC 3.2.1.117, 3.2.1.21), encoded by SPT_2017.
- H2O + (R)-prunasin ⇌ mandelonitrile + D-glucopyranose in the intracellular. (R)-Prunasin beta-D-glucohydrolase (EC 3.2.1.118, 3.2.1.21), encoded by SPT_2017.
- H(+) + diphosphate(3-) + AMP + L-asparagine zwitterion ⇌ NH4(+) + ATP + L-aspartate(1-) in the intracellular. L-aspartate:ammonia ligase (AMP-forming) (EC 6.3.1.1, 6.3.5.4), encoded by SPT_1950 or SPT_1978 or MetaCyc_GI07_1896_MONOMER.
- NH4(+) + L-aspartate(1-) ⇌ L-asparagine zwitterion + H2O in the intracellular. L-Asparagine amidohydrolase (EC 3.5.1.1, 3.5.1.38, 3.5.5.4), encoded by SPT_1978 or SPT_1950 or MetaCyc_GI07_1924_MONOMER.